Cardiolipin Biosynthesis CL(a-13:0/16:0/17:0/i-24:0) (SMP0234666)

Organism: Homo sapiens
Category: Metabolite Pathway / Metabolic

Summary
Cardiolipin (CL) is an important component of the inner mitochondrial membrane where it constitutes about 20% of the total lipid composition. It is essential for the optimal function of numerous enzymes that are involved in mitochondrial energy metabolism (Wikipedia). Cardiolipin biosynthesis occurs mainly in the mitochondria, but there also exists an alternative synthesis route for CDP-diacylglycerol that takes place in the endoplasmic reticulum. This second route may supplement this pathway. All membrane-localized enzymes are coloured dark green in the image. First, dihydroxyacetone phosphate (or glycerone phosphate) from glycolysis is used by the cytosolic enzyme glycerol-3-phosphate dehydrogenase [NAD(+)] to synthesize sn-glycerol 3-phosphate. Second, the mitochondrial outer membrane enzyme glycerol-3-phosphate acyltransferase esterifies an acyl-group to the sn-1 position of sn-glycerol 3-phosphate to form 1-acyl-sn-glycerol 3-phosphate (lysophosphatidic acid or LPA). Third, the enzyme 1-acyl-sn-glycerol-3-phosphate acyltransferase converts LPA into phosphatidic acid (PA or 1,2-diacyl-sn-glycerol 3-phosphate) by esterifying an acyl-group to the sn-2 position of the glycerol backbone. PA is then transferred to the inner mitochondrial membrane to continue cardiolipin synthesis. Fourth, magnesium-dependent phosphatidate cytidylyltransferase catalyzes the conversion of PA into CDP-diacylglycerol. Fifth, CDP-diacylglycerol--glycerol-3-phosphate 3-phosphatidyltransferase synthesizes phosphatidylglycerophosphate (PGP). Sixth, phosphatidylglycerophosphatase and protein-tyrosine phosphatase dephosphorylates PGP to form phosphatidylglycerol (PG). Last, cardiolipin synthase catalyzes the synthesis of cardiolipin by transferring a phosphatidyl group from a second CDP-diacylglycerol to PG. It requires a divalent metal cation cofactor.

Reactions among these elements
1. Dihydroxyacetone phosphate + NADH => Glycerol 3-phosphate + NAD; catalysed by Glycerol-3-phosphate dehydrogenase [NAD(+)], cytoplasmic (GPD1)
2. Anteisotridecanoyl-CoA + Glycerol 3-phosphate => Coenzyme A + LysoPA(a-13:0/0:0); catalysed by Glycerol-3-phosphate acyltransferase (GPAM)

Proteins
Glycerol-3-phosphate dehydrogenase [NAD(+)], cytoplasmic (GPD1, P21695); 1-Acyl-sn-glycerol-3-phosphate acyltransferase epsilon (AGPAT5, Q9NUQ2); Phosphatidate cytidylyltransferase 2 (CDS2, O95674); CDP-diacylglycerol--glycerol-3-phosphate 3-phosphatidyltransferase, mitochondrial (PGS1, Q32NB8); Phosphatidylglycerophosphatase and protein-tyrosine phosphatase 1 (PTPMT1, Q8WUK0); Cardiolipin synthase (CRLS1, Q9UJA2); Glycerol-3-phosphate acyltransferase

Genes in the diagram
GPAM

Metabolites
Anteisotridecanoyl-CoA; Coenzyme A; Cytidine monophosphate; Cytidine triphosphate; Dihydroxyacetone phosphate; Glycerol 3-phosphate; Hydrogen Ion; LysoPA(a-13:0/0:0); NAD; NADH; PG(16:0/16:0); Phosphate; Pyrophosphate; Water

References
PMID 16678169, PMID 21173190, PMID 22409430, PMID 18238778, PMID 16460752, PMID 24549054, PMID 7772607, PMID 14702039, PMID 17974005